Pathway: Fructose and mannose metabolism - Colwellia sp. MT41
KEGG pathway com00051
Organism: Colwellia sp. MT41 (Prokaryotes > Bacteria > other Gammaproteobacteria > Colwellia)
Genes are placed on KEGG's reference pathway by orthology. The organism may not use every step.
Class: Metabolism > Carbohydrate metabolism

## GDP-Man biosynthesis, Fru-6P => GDP-Man (module M01000, complete in this genome)
Step 1: D-Fructose 6-phosphate <=> D-Mannose 6-phosphate. D-Mannose 6-phosphate <=> D-Fructose 6-phosphate (R00772, EC 5.3.1.8). Catalysed by mannose-1-phosphate guanylyltransferase / mannose-6-phosphate isomerase: cpsB (CMT41_18075).
Step 2: D-Mannose 6-phosphate <=> D-Mannose 1-phosphate (R01818, EC 5.4.2.8). Catalysed by phosphomannomutase: CMT41_01375.
Step 3: D-Mannose 1-phosphate => GDP-mannose. GTP + D-Mannose 1-phosphate <=> Diphosphate + GDP-mannose (R00885, EC 2.7.7.13). Catalysed by mannose-1-phosphate guanylyltransferase / mannose-6-phosphate isomerase: cpsB.

## Further reactions
D-Fructose 1,6-bisphosphate => D-Fructose 6-phosphate. D-Fructose 1,6-bisphosphate + H2O <=> D-Fructose 6-phosphate + Orthophosphate (R00762, EC 3.1.3.11). Catalysed by fructose-1,6-bisphosphatase I: CMT41_16225.
D-Fructose 1,6-bisphosphate <=> D-Glyceraldehyde 3-phosphate. D-Fructose 1,6-bisphosphate <=> Glycerone phosphate + D-Glyceraldehyde 3-phosphate (R01068, EC 4.1.2.13). Catalysed by fructose-bisphosphate aldolase, class II: CMT41_13500.
D-Glyceraldehyde 3-phosphate <=> Glycerone phosphate (R01015, EC 5.3.1.1). Catalysed by triosephosphate isomerase (TIM): CMT41_11720.
D-Fructose 1-phosphate <=> Glycerone phosphate + D-Glyceraldehyde (R02568, EC 4.1.2.13). Catalysed by fructose-bisphosphate aldolase, class II: CMT41_13500.

## Modules complete in this genome
GDP-Man biosynthesis, Fru-6P => GDP-Man (M01000)
